One subsystem of SRR9275233.asm1 (Gibbons-Lab/2021_microbiome_course_data), a genome-scale metabolic model of an organism or community that the file does not name: 3 reactions and 4 genes.
The model file names no subsystems; reactions are grouped by the subsystem or pathway that their identifiers have in BiGG, VMH, KEGG or MetaCyc, so a group may be only a fragment of its pathway.

- 7,8-Dihydrofolate + H+ + NADH => NAD+ + 5,6,7,8-Tetrahydrofolate in the cytosol. Dihydrofolate reductase (NAD+) (EC 1.5.1.3), encoded by k141_264_27.
- S Aminomethyldihydrolipoylprotein CH6NS2X + 5,6,7,8-Tetrahydrofolate => Dihydrolipolprotein H2S2X + 5,10-Methylenetetrahydrofolate + Ammonium in the cytosol. Glycine cleavage complex (EC 2.1.2.10), encoded by k141_107_42 or (k141_107_42 and k141_232_21).
- N1-(5-Phospho-D-ribosyl)glycinamide + H2O + 5,10-Methenyltetrahydrofolate => N2-Formyl-N1-(5-phospho-D-ribosyl)glycinamide + 2 H+ + 5,6,7,8-Tetrahydrofolate in the cytosol. FGFT_1, encoded by k141_146_27.

Genes: k141_264_27, k141_146_27, k141_107_42, k141_232_21

Subsystem: One carbon pool by folate